A KEGG organism pathway
Organism: Columba livia (rock pigeon) (Eukaryotes > Animals > Birds > other Neoaves) (part 1 of 2)
The steps and any description are KEGG's general ones. This genome's genes are matched to them by orthology.

Reaction sequence 1:
1. Glycine <=> 5-Aminolevulinate. Succinyl-CoA + Glycine <=> 5-Aminolevulinate + CoA + CO2 (R00830, EC 2.3.1.37). Catalysed by 5-aminolevulinate synthase: ALAS1 (102093270).
2. 5-Aminolevulinate <=> Porphobilinogen. 2 5-Aminolevulinate <=> Porphobilinogen + 2 H2O (R00036, EC 4.2.1.24). Catalysed by porphobilinogen synthase: ALAD (102097897).
3. Porphobilinogen <=> Hydroxymethylbilane. 4 Porphobilinogen + H2O <=> Hydroxymethylbilane + 4 Ammonia (R00084, EC 2.5.1.61). Catalysed by hydroxymethylbilane synthase: HMBS (102098817).
4. Hydroxymethylbilane <=> Uroporphyrinogen III. Hydroxymethylbilane <=> Uroporphyrinogen III + H2O (R03165, EC 4.2.1.75). Catalysed by uroporphyrinogen-III synthase: UROS (102095268).
5. Uroporphyrinogen III <=> Coproporphyrinogen III. Uroporphyrinogen III <=> Coproporphyrinogen III + 4 CO2 (R03197, EC 4.1.1.37). Catalysed by uroporphyrinogen decarboxylase: UROD (102087148).
6. Coproporphyrinogen III <=> Protoporphyrinogen IX. Coproporphyrinogen III + Oxygen <=> Protoporphyrinogen IX + 2 CO2 + 2 H2O (R03220, EC 1.3.3.3). Catalysed by coproporphyrinogen III oxidase: CPOX (102098317).
7. Protoporphyrinogen IX <=> Protoporphyrin. Protoporphyrinogen IX + 3 Oxygen <=> Protoporphyrin + 3 Hydrogen peroxide (R03222, EC 1.3.3.4). Catalysed by protoporphyrinogen/coproporphyrinogen III oxidase: PPOX (102094247).
8. Protoporphyrin <=> Heme. Protoporphyrin + Fe2+ <=> Heme + 2 H+ (R00310, EC 4.98.1.1). Catalysed by protoporphyrin/coproporphyrin ferrochelatase: FECH (102096128).

Reaction sequence 2:
1. Acetyl-CoA <=> Acetoacetyl-CoA. 2 Acetyl-CoA <=> CoA + Acetoacetyl-CoA (R00238, EC 2.3.1.16, 2.3.1.9). Catalysed by acetyl-CoA C-acetyltransferase: ACAT2 (102087586), ACAT1 (102096599); acetyl-CoA acyltransferase 2: ACAA2 (102090854); acetyl-CoA acyltransferase: HADHB (102092691); acetyl-CoA acyltransferase 1: ACAA1 (102088336).
2. Acetoacetyl-CoA + Acetyl-CoA <=> (S)-3-Hydroxy-3-methylglutaryl-CoA. (S)-3-Hydroxy-3-methylglutaryl-CoA + CoA <=> Acetyl-CoA + H2O + Acetoacetyl-CoA (R01978, EC 2.3.3.10). Catalysed by hydroxymethylglutaryl-CoA synthase: HMGCS1 (102084382), HMGCS2 (102096047).
3. (S)-3-Hydroxy-3-methylglutaryl-CoA <=> (R)-Mevalonate. (R)-Mevalonate + CoA + 2 NADP+ <=> (S)-3-Hydroxy-3-methylglutaryl-CoA + 2 NADPH + 2 H+ (R02082, EC 1.1.1.34). Catalysed by hydroxymethylglutaryl-CoA reductase (NADPH): HMGCR (102088196).
4. (R)-Mevalonate <=> (R)-5-Phosphomevalonate. ATP + (R)-Mevalonate <=> ADP + (R)-5-Phosphomevalonate (R02245, EC 2.7.1.36). Catalysed by mevalonate kinase: MVK (102093776).
5. (R)-5-Phosphomevalonate <=> (R)-5-Diphosphomevalonate. ATP + (R)-5-Phosphomevalonate <=> ADP + (R)-5-Diphosphomevalonate (R03245, EC 2.7.4.2). Catalysed by phosphomevalonate kinase: PMVK (102087246).
6. (R)-5-Diphosphomevalonate <=> Isopentenyl diphosphate. ATP + (R)-5-Diphosphomevalonate <=> ADP + Orthophosphate + Isopentenyl diphosphate + CO2 (R01121, EC 4.1.1.33). Catalysed by diphosphomevalonate decarboxylase: MVD (102091555).
7. Isopentenyl diphosphate <=> Dimethylallyl diphosphate (R01123, EC 5.3.3.2). Catalysed by isopentenyl-diphosphate Delta-isomerase: IDI1 (102097071).

Reaction sequence 3:
1. Dimethylallyl diphosphate + Isopentenyl diphosphate <=> Geranyl diphosphate. Dimethylallyl diphosphate + Isopentenyl diphosphate <=> Diphosphate + Geranyl diphosphate (R01658, EC 2.5.1.1). Catalysed by farnesyl diphosphate synthase: FDPS (102090748); geranylgeranyl diphosphate synthase, type III: GGPS1 (102094057).
2. Geranyl diphosphate + Isopentenyl diphosphate <=> trans,trans-Farnesyl diphosphate. Geranyl diphosphate + Isopentenyl diphosphate <=> Diphosphate + trans,trans-Farnesyl diphosphate (R02003, EC 2.5.1.10). Catalysed by farnesyl diphosphate synthase: FDPS; geranylgeranyl diphosphate synthase, type III: GGPS1.
3. trans,trans-Farnesyl diphosphate + Isopentenyl diphosphate <=> Geranylgeranyl diphosphate. trans,trans-Farnesyl diphosphate + Isopentenyl diphosphate <=> Diphosphate + Geranylgeranyl diphosphate (R02061, EC 2.5.1.29). Catalysed by geranylgeranyl diphosphate synthase, type III: GGPS1.

Reaction sequence 4 (genes listed for only part of it):
1. trans,trans-Farnesyl diphosphate <=> Presqualene diphosphate. 2 trans,trans-Farnesyl diphosphate <=> Diphosphate + Presqualene diphosphate (R00702, EC 2.5.1.21). Catalysed by farnesyl-diphosphate farnesyltransferase: FDFT1 (102084937).
2. Presqualene diphosphate <=> Squalene. Presqualene diphosphate + NADPH + H+ <=> Diphosphate + Squalene + NADP+ (R02872, EC 2.5.1.21). Catalysed by farnesyl-diphosphate farnesyltransferase: FDFT1.
3. Squalene <=> (S)-2,3-Epoxysqualene. Squalene + Oxygen + [Reduced NADPH---hemoprotein reductase] <=> (S)-2,3-Epoxysqualene + [Oxidized NADPH---hemoprotein reductase] + H2O (R02874, EC 1.14.14.17). Catalysed by squalene monooxygenase: SQLE (102090054).
4. (S)-2,3-Epoxysqualene <=> Lanosterol (R03199, EC 5.4.99.7). Catalysed by lanosterol synthase: LSS (102092351).
5. Lanosterol <=> 4,4-Dimethyl-5alpha-cholesta-8,14,24-trien-3beta-ol. Lanosterol + 3 [Reduced NADPH---hemoprotein reductase] + 3 Oxygen <=> 4,4-Dimethyl-5alpha-cholesta-8,14,24-trien-3beta-ol + Formate + 3 [Oxidized NADPH---hemoprotein reductase] + 4 H2O (R05640, EC 1.14.14.154). Catalysed by sterol 14alpha-demethylase: 102092834.
6. 4,4-Dimethyl-5alpha-cholesta-8,14,24-trien-3beta-ol <=> 14-Demethyllanosterol. 14-Demethyllanosterol + NADP+ <=> 4,4-Dimethyl-5alpha-cholesta-8,14,24-trien-3beta-ol + NADPH + H+ (R05639, EC 1.3.1.70). Catalysed by Delta14-sterol reductase (lamin-B receptor): LBR (102088345).
7. 14-Demethyllanosterol <=> 4alpha-Methylzymosterol-4-carboxylate. 14-Demethyllanosterol + 6 Ferrocytochrome b5 + 3 Oxygen + 6 H+ <=> 4alpha-Methylzymosterol-4-carboxylate + 6 Ferricytochrome b5 + 4 H2O (R07509, EC 1.14.18.9). Catalysed by methylsterol monooxygenase: MSMO1 (102086288).
8. 4alpha-Methylzymosterol-4-carboxylate <=> 3-Keto-4-methylzymosterol. 4alpha-Methylzymosterol-4-carboxylate + NADP+ <=> 3-Keto-4-methylzymosterol + NADPH + H+ + CO2 (R07494, EC 1.1.1.170). Catalysed by sterol-4alpha-carboxylate 3-dehydrogenase (decarboxylating): NSDHL (102098029).
9. 3-Keto-4-methylzymosterol <=> 4alpha-Methylzymosterol. 3-Keto-4-methylzymosterol + NADPH + H+ <=> 4alpha-Methylzymosterol + NADP+ (R07495, EC 1.1.1.270). Catalysed by 17beta-estradiol 17-dehydrogenase / 3beta-hydroxysteroid 3-dehydrogenase: HSD17B7 (102097738).
10. 4alpha-Methylzymosterol <=> 4alpha-Carboxy-5alpha-cholesta-8,24-dien-3beta-ol. 4alpha-Methylzymosterol + 6 Ferrocytochrome b5 + 3 Oxygen + 6 H+ <=> 4alpha-Carboxy-5alpha-cholesta-8,24-dien-3beta-ol + 6 Ferricytochrome b5 + 4 H2O (R12403, EC 1.14.18.9). Catalysed by methylsterol monooxygenase: MSMO1.
11. 4alpha-Carboxy-5alpha-cholesta-8,24-dien-3beta-ol <=> Zymosterone. 4alpha-Carboxy-5alpha-cholesta-8,24-dien-3beta-ol + NADP+ <=> Zymosterone + NADPH + H+ + CO2 (R12404, EC 1.1.1.170). Catalysed by sterol-4alpha-carboxylate 3-dehydrogenase (decarboxylating): NSDHL.
12. Zymosterone <=> Zymosterol. Zymosterone + NADPH + H+ <=> Zymosterol + NADP+ (R12405, EC 1.1.1.270). Catalysed by 17beta-estradiol 17-dehydrogenase / 3beta-hydroxysteroid 3-dehydrogenase: HSD17B7.
13. Zymosterol <=> Fecosterol. Reaction R04427. No gene is listed for this step.
14. Fecosterol => Episterol. Reaction R07497. No gene is listed for this step.
15. Episterol <=> 5-Dehydroepisterol. Episterol + 2 Ferrocytochrome b5 + Oxygen + 2 H+ <=> 5-Dehydroepisterol + 2 Ferricytochrome b5 + 2 H2O (R07491, EC 1.14.19.20). Catalysed by Delta7-sterol 5-desaturase: SC5D (102095349).
16. 5-Dehydroepisterol <=> Ergosta-5,7,22,24(28)-tetraen-3beta-ol. Reaction R07506. No gene is listed for this step.
17. Ergosta-5,7,22,24(28)-tetraen-3beta-ol <=> Ergosterol. Reaction R05641. No gene is listed for this step.
18. Ergosterol => Vitamin D2. Ergosterol + hn <=> Vitamin D2 (R03677). Non-enzymatic.

Reaction sequence 5 (genes listed for only part of it):
1. D-Ribulose 1,5-bisphosphate <=> 2-Phosphoglycolate + 3-Phospho-D-glycerate. Reaction R03140. No gene is listed for this step.
2. 2-Phosphoglycolate <=> Glycolate. 2-Phosphoglycolate + H2O <=> Glycolate + Orthophosphate (R01334, EC 3.1.3.18). Catalysed by phosphoglycolate phosphatase: PGP (102084416).
3. Glycolate + Oxygen <=> Glyoxylate + Hydrogen peroxide (R00475, EC 1.1.3.15). Catalysed by (S)-2-hydroxy-acid oxidase: HAO2 (102087278), HAO1 (102097258).
4. Hydrogen peroxide <=> Oxygen. 2 Hydrogen peroxide <=> Oxygen + 2 H2O (R00009, EC 1.11.1.6). Catalysed by catalase: CAT (102098978).
5. From the product of step 3: Glyoxylate + L-Glutamate <=> 2-Oxoglutarate + Glycine. Glycine + 2-Oxoglutarate <=> Glyoxylate + L-Glutamate (R00372, EC 2.6.1.44). Catalysed by alanine-glyoxylate transaminase / (R)-3-amino-2-methylpropionate-pyruvate transaminase: AGXT2 (102087277); alanine-glyoxylate transaminase / serine-glyoxylate transaminase / serine-pyruvate transaminase: AGXT (102084145).
Alternative to step 5: Glyoxylate => Glycine. L-Alanine + Glyoxylate <=> Pyruvate + Glycine (R00369, EC 2.6.1.44). Catalysed by alanine-glyoxylate transaminase / (R)-3-amino-2-methylpropionate-pyruvate transaminase: AGXT2; alanine-glyoxylate transaminase / serine-glyoxylate transaminase / serine-pyruvate transaminase: AGXT.
6. Glycine <=> L-Serine. 5,10-Methylenetetrahydrofolate + Glycine + H2O <=> Tetrahydrofolate + L-Serine (R00945, EC 2.1.2.1). Catalysed by glycine hydroxymethyltransferase: SHMT2 (102084498), SHMT1 (102097870).
7. L-Serine + Glyoxylate <=> Hydroxypyruvate + Glycine (R00588, EC 2.6.1.45). Catalysed by alanine-glyoxylate transaminase / serine-glyoxylate transaminase / serine-pyruvate transaminase: AGXT.
8. Hydroxypyruvate <=> D-Glycerate. D-Glycerate + NAD+ <=> Hydroxypyruvate + NADH + H+ (R01388, EC 1.1.1.81). Catalysed by glyoxylate/hydroxypyruvate reductase: GRHPR (102096371). Alternatively: D-Glycerate + NADP+ <=> Hydroxypyruvate + NADPH + H+ (R01392, EC 1.1.1.79, 1.1.1.81). Catalysed by glyoxylate/hydroxypyruvate reductase: GRHPR.
9. D-Glycerate <=> 3-Phospho-D-glycerate. Reaction R01514. No gene is listed for this step.
10. From the product of step 7: Glycine <=> Ammonia. Glycine + Tetrahydrofolate + NAD+ <=> 5,10-Methylenetetrahydrofolate + Ammonia + CO2 + NADH + H+ (R01221, EC 1.4.1.27). Catalysed by glycine cleavage system P protein (glycine dehydrogenase): GLDC (102093548); dihydrolipoyl dehydrogenase: DLD (102096110); glycine cleavage system T protein (aminomethyltransferase): AMT (102097349); glycine cleavage system H protein: GCSH (102096548).

Reaction sequence 6 (genes listed for only part of it):
1. Ammonia <=> L-Glutamine. ATP + L-Glutamate + Ammonia <=> ADP + Orthophosphate + L-Glutamine (R00253, EC 6.3.1.2). Catalysed by glutamine synthetase: GLUL (102084334), 102086143.
2. L-Glutamine <=> Carbamoyl phosphate. 2 ATP + L-Glutamine + HCO3- + H2O <=> 2 ADP + Orthophosphate + L-Glutamate + Carbamoyl phosphate (R00575, EC 6.3.5.5). Catalysed by carbamoyl-phosphate synthase / aspartate carbamoyltransferase / dihydroorotase: CAD (102091228).
3. Carbamoyl phosphate <=> L-Citrulline. Carbamoyl phosphate + L-Ornithine <=> Orthophosphate + L-Citrulline (R01398, EC 2.1.3.3). Catalysed by ornithine carbamoyltransferase: OTC (102090457).
4. L-Citrulline <=> N-(L-Arginino)succinate. ATP + L-Citrulline + L-Aspartate <=> AMP + Diphosphate + N-(L-Arginino)succinate (R01954, EC 6.3.4.5). Catalysed by argininosuccinate synthase: ASS1 (102085955).
5. N-(L-Arginino)succinate <=> L-Arginine. N-(L-Arginino)succinate <=> Fumarate + L-Arginine (R01086, EC 4.3.2.1). Catalysed by argininosuccinate lyase: 102086394, 102090892.
6. L-Arginine <=> CO2 + Ammonia. Reaction R13308. No gene is listed for this step.

Reaction sequence 7 (genes listed for only part of it):
1. Acetyl-CoA + Oxaloacetate <=> Citrate. Citrate + CoA <=> Acetyl-CoA + H2O + Oxaloacetate (R00351, EC 2.3.3.1). Catalysed by citrate synthase: CS (102085617).
2. Citrate <=> cis-Aconitate. Citrate <=> cis-Aconitate + H2O (R01325, EC 4.2.1.3). Catalysed by aconitate hydratase: ACO2 (102087373), ACO1 (102098614).
3. cis-Aconitate <=> Isocitrate. Isocitrate <=> cis-Aconitate + H2O (R01900, EC 4.2.1.3). Catalysed by aconitate hydratase: ACO2, ACO1.
4. Isocitrate <=> Glyoxylate. Reaction R00479. No gene is listed for this step.
5. Acetyl-CoA + Glyoxylate => (S)-Malate. Reaction R00472 or R00473 then R10612. No gene is listed for this step.
6. (S)-Malate <=> Oxaloacetate. (S)-Malate + NAD+ <=> Oxaloacetate + NADH + H+ (R00342, EC 1.1.1.37). Catalysed by malate dehydrogenase: MDH1 (102084654); malate dehydrogenase: MDH2 (102096727).

Further reactions:
Obtusifoliol <=> 4alpha-Methyl-5alpha-ergosta-8,14,24(28)-trien-3beta-ol. Obtusifoliol + 3 [Reduced NADPH---hemoprotein reductase] + 3 Oxygen <=> 4alpha-Methyl-5alpha-ergosta-8,14,24(28)-trien-3beta-ol + Formate + 3 [Oxidized NADPH---hemoprotein reductase] + 4 H2O (R05731, EC 1.14.14.154). Catalysed by sterol 14alpha-demethylase: 102092834.
Delta7-Avenasterol <=> 5-Dehydroavenasterol. Delta7-Avenasterol + 2 Ferrocytochrome b5 + Oxygen + 2 H+ <=> 5-Dehydroavenasterol + 2 Ferricytochrome b5 + 2 H2O (R07486, EC 1.14.19.20). Catalysed by Delta7-sterol 5-desaturase: SC5D.
5-Dehydroavenasterol <=> Isofucosterol (R07487, EC 1.3.1.21). Catalysed by 7-dehydrocholesterol reductase: DHCR7 (102086618).
Isofucosterol <=> beta-Sitosterol. Isofucosterol + NADPH + H+ <=> beta-Sitosterol + NADP+ (R07488, EC 1.3.1.-). Catalysed by Delta24-sterol reductase: DHCR24 (102090331).
5-Dehydroepisterol <=> 24-Methylenecholesterol (R07492, EC 1.3.1.21). Catalysed by 7-dehydrocholesterol reductase: DHCR7.
24-Methylenecholesterol <=> Campesterol. 24-Methylenecholesterol + NADPH + H+ <=> Campesterol + NADP+ (R07493, EC 1.3.1.-). Catalysed by Delta24-sterol reductase: DHCR24.
OPC8-CoA <=> trans-2-Enoyl-OPC8-CoA. OPC8-CoA + FAD <=> trans-2-Enoyl-OPC8-CoA + FADH2 (R07888, EC 1.3.3.6). Catalysed by acyl-CoA oxidase: ACOX3 (102090446), ACOX1 (102091425).
3-Oxo-OPC8-CoA <=> OPC6-CoA. OPC6-CoA + Acetyl-CoA <=> CoA + 3-Oxo-OPC8-CoA (R07891, EC 2.3.1.16). Catalysed by acetyl-CoA acyltransferase 1: ACAA1.
OPC6-CoA <=> trans-2-Enoyl-OPC6-CoA. OPC6-CoA + FAD <=> trans-2-Enoyl-OPC6-CoA + FADH2 (R07892, EC 1.3.3.6). Catalysed by acyl-CoA oxidase: ACOX3, ACOX1.
3-Oxo-OPC6-CoA <=> OPC4-CoA. OPC4-CoA + Acetyl-CoA <=> CoA + 3-Oxo-OPC6-CoA (R07895, EC 2.3.1.16). Catalysed by acetyl-CoA acyltransferase 1: ACAA1.
OPC4-CoA <=> trans-2-Enoyl-OPC4-CoA. OPC4-CoA + FAD <=> trans-2-Enoyl-OPC4-CoA + FADH2 (R07896, EC 1.3.3.6). Catalysed by acyl-CoA oxidase: ACOX3, ACOX1.
3-Oxo-OPC4-CoA <=> (+)-7-Isojasmonic acid CoA. (+)-7-Isojasmonic acid CoA + Acetyl-CoA <=> CoA + 3-Oxo-OPC4-CoA (R07899, EC 2.3.1.16). Catalysed by acetyl-CoA acyltransferase 1: ACAA1.
3-Methyl-2-oxobutanoic acid <=> L-Valine. L-Valine + 2-Oxoglutarate <=> 3-Methyl-2-oxobutanoic acid + L-Glutamate (R01214, EC 2.6.1.42). Catalysed by branched-chain amino acid aminotransferase: BCAT1 (102097105).
(S)-3-Methyl-2-oxopentanoic acid <=> L-Isoleucine. L-Isoleucine + 2-Oxoglutarate <=> (S)-3-Methyl-2-oxopentanoic acid + L-Glutamate (R02199, EC 2.6.1.42). Catalysed by branched-chain amino acid aminotransferase: BCAT1.
L-Glutamate <=> L-Glutamyl-tRNA(Glu). tRNA(Glu) + L-Glutamate + ATP <=> L-Glutamyl-tRNA(Glu) + Diphosphate + AMP (R05578, EC 6.1.1.17). Catalysed by glutamyl-tRNA synthetase: EARS2 (102088809); bifunctional glutamyl/prolyl-tRNA synthetase: EPRS1 (102086827).
alpha-D-Sedoheptulopyranose 7-phosphate <=> 2-epi-5-epi-Valiolone. alpha-D-Sedoheptulopyranose 7-phosphate <=> 2-epi-5-epi-Valiolone + Orthophosphate (R10937, EC 4.2.3.152). Catalysed by 2-epi-5-epi-valiolone synthase: 102091344.
Riboflavin <=> FMN. ATP + Riboflavin <=> ADP + FMN (R00549, EC 2.7.1.26). Catalysed by riboflavin kinase: 102086233, RFK (102098391).
FMN <=> FAD. ATP + FMN <=> Diphosphate + FAD (R00161, EC 2.7.7.2). Catalysed by FAD synthetase: FLAD1 (102094084).
2-Methoxy-6-all-trans-polyprenyl-1,4-benzoquinol <=> 5-Methoxy-2-methyl-3-(all-trans-polyprenyl)benzene-1,4-diol. S-Adenosyl-L-methionine + 2-Methoxy-6-all-trans-polyprenyl-1,4-benzoquinol <=> S-Adenosyl-L-homocysteine + 5-Methoxy-2-methyl-3-(all-trans-polyprenyl)benzene-1,4-diol (R09737, EC 2.1.1.201). Catalysed by 2-methoxy-6-polyprenyl-1,4-benzoquinol methylase: COQ5 (102089674).
5-Methoxy-2-methyl-3-(all-trans-polyprenyl)benzene-1,4-diol <=> 3-Demethylubiquinol. 5-Methoxy-2-methyl-3-(all-trans-polyprenyl)benzene-1,4-diol + Reduced acceptor + Oxygen <=> 3-Demethylubiquinol + Acceptor + H2O (R12067, EC 1.14.99.60). Catalysed by 3-demethoxyubiquinol 3-hydroxylase: COQ7 (102085869).
D-Fructose 6-phosphate <=> D-Mannose 6-phosphate. D-Mannose 6-phosphate <=> D-Fructose 6-phosphate (R00772, EC 5.3.1.8). Catalysed by mannose-6-phosphate isomerase: MPI (102083521).
D-Mannose 6-phosphate <=> D-Mannose 1-phosphate (R01818, EC 5.4.2.8). Catalysed by phosphomannomutase: PMM2 (102086674), PMM1 (102087193).
D-Mannose 1-phosphate <=> GDP-mannose. GTP + D-Mannose 1-phosphate <=> Diphosphate + GDP-mannose (R00885, EC 2.7.7.13). Catalysed by mannose-1-phosphate guanylyltransferase: GMPPB (102087589), GMPPA (102087919).
L-Methionine <=> S-Adenosyl-L-methionine. Orthophosphate + Diphosphate + S-Adenosyl-L-methionine <=> ATP + L-Methionine + H2O (R00177, EC 2.5.1.6). Catalysed by S-adenosylmethionine synthetase: MAT2B (102084897), MAT2A (102088098), MAT1A (102098193).
L-Tryptophan <=> Tryptamine. L-Tryptophan <=> Tryptamine + CO2 (R00685, EC 4.1.1.105, 4.1.1.28). Catalysed by aromatic-L-amino-acid/L-tryptophan decarboxylase: 102084038, 102098903.
Amylose <=> Starch (R02110, EC 2.4.1.18). Catalysed by 1,4-alpha-glucan branching enzyme: GBE1 (102090139).
L-Aspartate <=> beta-Alanine. L-Aspartate <=> beta-Alanine + CO2 (R00489, EC 4.1.1.11, 4.1.1.15). Catalysed by glutamate decarboxylase: GAD2 (102086880), GAD1 (102096407); sulfinoalanine decarboxylase / aspartate 1-decarboxylase: GADL1 (102088031).
dTDP-glucose <=> dTDP-4-oxo-6-deoxy-D-glucose. dTDP-glucose <=> dTDP-4-oxo-6-deoxy-D-glucose + H2O (R06513, EC 4.2.1.46). Catalysed by dTDP-glucose 4,6-dehydratase: TGDS (102092358).
Phenylpyruvate <=> L-Phenylalanine. L-Phenylalanine + 2-Oxoglutarate <=> Phenylpyruvate + L-Glutamate (R00694, EC 2.6.1.1, 2.6.1.5). Catalysed by tyrosine aminotransferase: TAT (102092900); aspartate aminotransferase, cytoplasmic: GOT1 (102096743); aspartate aminotransferase, mitochondrial: GOT2 (102093077).
24-Methylenecholesterol <=> 24-epi-Campesterol. 24-Methylenecholesterol + NADPH + H+ <=> 24-epi-Campesterol + NADP+ (R11096, EC 1.3.1.-). Catalysed by Delta24-sterol reductase: DHCR24.
trans,trans-Farnesyl diphosphate <=> ditrans,polycis-Polyprenyl diphosphate. trans,trans-Farnesyl diphosphate + n Isopentenyl diphosphate <=> ditrans,polycis-Polyprenyl diphosphate + n Diphosphate (R05556, EC 2.5.1.87). Catalysed by ditrans,polycis-polyprenyl diphosphate synthase: DHDDS (102098335); dehydrodolichyl diphosphate syntase complex subunit NUS1: NUS1 (102094487).
trans,trans-Farnesyl diphosphate <=> all-trans-Decaprenyl diphosphate. trans,trans-Farnesyl diphosphate + 7 Isopentenyl diphosphate <=> all-trans-Decaprenyl diphosphate + 7 Diphosphate (R09249, EC 2.5.1.91). Catalysed by decaprenyl-diphosphate synthase subunit 1: PDSS1 (102086507); decaprenyl-diphosphate synthase subunit 2: PDSS2 (102092561).
trans,trans-Farnesyl diphosphate <=> S-Farnesyl protein. trans,trans-Farnesyl diphosphate + Protein-cysteine <=> S-Farnesyl protein + Diphosphate (R09844, EC 2.5.1.58). Catalysed by protein farnesyltransferase subunit beta: FNTB (102095984); protein farnesyltransferase/geranylgeranyltransferase type-1 subunit alpha: FNTA (102098098).
S-Farnesyl protein <=> Protein C-terminal S-farnesyl-L-cysteine. S-Farnesyl protein + H2O <=> Protein C-terminal S-farnesyl-L-cysteine + Peptide (R09845, EC 3.4.24.84). Catalysed by STE24 endopeptidase: ZMPSTE24 (102088895).
Protein C-terminal S-farnesyl-L-cysteine <=> Protein C-terminal S-farnesyl-L-cysteine methyl ester. S-Adenosyl-L-methionine + Protein C-terminal S-farnesyl-L-cysteine <=> S-Adenosyl-L-homocysteine + Protein C-terminal S-farnesyl-L-cysteine methyl ester (R04496, EC 2.1.1.100). Catalysed by protein-S-isoprenylcysteine O-methyltransferase: ICMT (102091468).
Farnesylcysteine <=> 2-trans,6-trans-Farnesal. Farnesylcysteine + Oxygen + H2O <=> 2-trans,6-trans-Farnesal + L-Cysteine + Hydrogen peroxide (R09562, EC 1.8.3.5, 1.8.3.6). Catalysed by prenylcysteine oxidase / farnesylcysteine lyase: PCYOX1 (102097250).
Lanosterol <=> 4,4-Dimethyl-5alpha-cholesta-8,14,24-trien-3beta-ol. Lanosterol + 6 Reduced ferredoxin + 6 H+ + 3 Oxygen <=> 4,4-Dimethyl-5alpha-cholesta-8,14,24-trien-3beta-ol + Formate + 6 Oxidized ferredoxin + 4 H2O (R12323, EC 1.14.15.36). Catalysed by sterol 14alpha-demethylase: 102092834.
Zymosterol <=> 5alpha-Cholest-8-en-3beta-ol. Zymosterol + NADPH + H+ <=> 5alpha-Cholest-8-en-3beta-ol + NADP+ (R07498, EC 1.3.1.72). Catalysed by Delta24-sterol reductase: DHCR24.
Acyl-carrier protein + Malonyl-CoA <=> Malonyl-[acyl-carrier protein]. Malonyl-CoA + Acyl-carrier protein <=> CoA + Malonyl-[acyl-carrier protein] (R01626, EC 2.3.1.39). Catalysed by [acyl-carrier-protein] S-malonyltransferase: MCAT (102087408).
Acetyl-CoA + Oxaloacetate <=> Citrate. ATP + Citrate + CoA <=> ADP + Orthophosphate + Acetyl-CoA + Oxaloacetate (R00352, EC 2.3.3.8). Catalysed by ATP citrate (pro-S)-lyase: ACLY (102097494).
Acetyl-CoA <=> Malonyl-CoA. ATP + Acetyl-CoA + HCO3- <=> ADP + Orthophosphate + Malonyl-CoA (R00742, EC 6.4.1.2). Catalysed by acetyl-CoA carboxylase / biotin carboxylase 2: ACACB (102094512); acetyl-CoA carboxylase / biotin carboxylase 1: ACACA (102090895).
Acetaldehyde <=> Acetate. Acetaldehyde + NAD+ + H2O <=> Acetate + NADH + H+ (R00710, EC 1.2.1.3). Catalysed by aldehyde dehydrogenase (NAD+): 102085205, 102085381, ALDH2 (102097498); aldehyde dehydrogenase family 9 member A1: ALDH9A1 (102087254); aldehyde dehydrogenase family 7 member A1: ALDH7A1 (102091436).
Acetate <=> Acetyl-CoA. ATP + Acetate + CoA <=> AMP + Diphosphate + Acetyl-CoA (R00235, EC 6.2.1.1). Catalysed by acetyl-CoA synthetase: 102085206, ACSS2 (102088683), ACSS1 (102096200).
Propanoyl-CoA + Acetyl-CoA <=> 2-Methylacetoacetyl-CoA. Propanoyl-CoA + Acetyl-CoA <=> CoA + 2-Methylacetoacetyl-CoA (R00927, EC 2.3.1.16). Catalysed by acetyl-CoA acyltransferase 2: ACAA2; acetyl-CoA acyltransferase: HADHB; acetyl-CoA acyltransferase 1: ACAA1.
cis-beta-D-Glucosyl-2-hydroxycinnamate <=> cis-2-Hydroxycinnamate. cis-beta-D-Glucosyl-2-hydroxycinnamate + H2O <=> cis-2-Hydroxycinnamate + D-Glucose (R04998, EC 3.2.1.21). Catalysed by beta-glucosidase: 102087234; beta-glucosidase: 102086284.
Acetaldehyde <=> Acetate. Acetaldehyde + NADP+ + H2O <=> Acetate + NADPH + H+ (R00711, EC 1.2.1.5). Catalysed by aldehyde dehydrogenase (NAD(P)+): ALDH3B1 (102096341).
Very-long-chain acyl-CoA + Malonyl-CoA <=> Very-long-chain 3-oxoacyl-CoA. Very-long-chain acyl-CoA + Malonyl-CoA <=> Very-long-chain 3-oxoacyl-CoA + CO2 + CoA (R10825, EC 2.3.1.199). Catalysed by elongation of very long chain fatty acids protein 6: ELOVL6 (102083706); elongation of very long chain fatty acids protein 2: ELOVL2 (102096454); elongation of very long chain fatty acids protein 5: ELOVL5 (102093572); elongation of very long chain fatty acids protein 1: ELOVL1 (102091789); elongation of very long chain fatty acids protein 4: 102095164, ELOVL4 (102097944); elongation of very long chain fatty acids protein 7: ELOVL7 (102096235).
Malonyl-CoA <=> Dodecanoyl-[acyl-carrier protein]. Malonyl-CoA + Acetyl-CoA <=> Dodecanoyl-[acyl-carrier protein] (R11671). Catalysed by [acyl-carrier-protein] S-malonyltransferase: MCAT.
(9Z,12Z,15Z)-Octadecatrienoic acid <=> Stearidonic acid. (9Z,12Z,15Z)-Octadecatrienoic acid + Reduced acceptor + Oxygen <=> Stearidonic acid + Acceptor + 2 H2O (R07861, EC 1.14.19.-). Catalysed by acyl-CoA 6-desaturase (Delta-6 desaturase): FADS2 (102098615).
L-Aspartate <=> Oxaloacetate. L-Aspartate + 2-Oxoglutarate <=> Oxaloacetate + L-Glutamate (R00355, EC 2.6.1.1). Catalysed by aspartate aminotransferase, cytoplasmic: GOT1; aspartate aminotransferase, mitochondrial: GOT2.
Pyruvate <=> Phosphoenolpyruvate. ATP + Pyruvate <=> ADP + Phosphoenolpyruvate (R00200, EC 2.7.1.40). Catalysed by pyruvate kinase: PKM (102092500).
Pyruvate <=> Acetyl-CoA. Pyruvate + CoA + NAD+ <=> Acetyl-CoA + CO2 + NADH + H+ (R00209, EC 1.2.1.104). Catalysed by pyruvate dehydrogenase E1 component subunit alpha: PDHA1 (102087787); pyruvate dehydrogenase E1 component subunit beta: PDHB (102084295); dihydrolipoyl dehydrogenase: DLD; pyruvate dehydrogenase E2 component (dihydrolipoyllysine-residue acetyltransferase): DLAT (102089430).
Oxaloacetate <=> Phosphoenolpyruvate. GTP + Oxaloacetate <=> GDP + Phosphoenolpyruvate + CO2 (R00431, EC 4.1.1.32). Catalysed by phosphoenolpyruvate carboxykinase (GTP): PCK1 (102096352).
Oxaloacetate <=> Phosphoenolpyruvate. ITP + Oxaloacetate <=> IDP + Phosphoenolpyruvate + CO2 (R00726, EC 4.1.1.32). Catalysed by phosphoenolpyruvate carboxykinase (GTP): PCK1.
Sinapyl alcohol <=> Syringyl lignin (R03919, EC 1.11.1.7). Catalysed by peroxiredoxin 6: PRDX6 (102097376).
3,4-Dihydroxy-L-phenylalanine <=> Dopamine. 3,4-Dihydroxy-L-phenylalanine <=> Dopamine + CO2 (R02080, EC 4.1.1.28). Catalysed by aromatic-L-amino-acid/L-tryptophan decarboxylase: 102084038, 102098903.
Dopamine <=> 3,4-Dihydroxyphenylacetaldehyde. Dopamine + H2O + Oxygen <=> 3,4-Dihydroxyphenylacetaldehyde + Ammonia + Hydrogen peroxide (R04300, EC 1.4.3.21, 1.4.3.4). Catalysed by monoamine oxidase: 102088179, 102088495; primary-amine oxidase: 102088654, 102095916.
L-Tyrosine <=> 3-(4-Hydroxyphenyl)pyruvate. L-Tyrosine + H2O + Oxygen <=> 3-(4-Hydroxyphenyl)pyruvate + Ammonia + Hydrogen peroxide (R00729, EC 1.4.3.2). Catalysed by L-amino-acid oxidase: IL4I1 (102086260).
L-Tyrosine <=> 3,4-Dihydroxy-L-phenylalanine. L-Tyrosine + Oxygen <=> 3,4-Dihydroxy-L-phenylalanine + H2O (R00731, EC 1.14.18.1). Catalysed by tyrosinase: TYR (102093703).
L-Tyrosine <=> 3-(4-Hydroxyphenyl)pyruvate. L-Tyrosine + 2-Oxoglutarate <=> 3-(4-Hydroxyphenyl)pyruvate + L-Glutamate (R00734, EC 2.6.1.1, 2.6.1.5). Catalysed by tyrosine aminotransferase: TAT; aspartate aminotransferase, cytoplasmic: GOT1; aspartate aminotransferase, mitochondrial: GOT2.
L-Tyrosine <=> Tyramine. L-Tyrosine <=> Tyramine + CO2 (R00736, EC 4.1.1.28). Catalysed by aromatic-L-amino-acid/L-tryptophan decarboxylase: 102084038, 102098903.
Tyramine <=> Dopamine. Tyramine + Oxygen + NADH + H+ <=> Dopamine + NAD+ + H2O (R02383, EC 1.14.18.1). Catalysed by tyrosinase: TYR.
L-Tyrosine <=> 3,4-Dihydroxy-L-phenylalanine. L-Tyrosine + Tetrahydrobiopterin + Oxygen <=> 3,4-Dihydroxy-L-phenylalanine + 4a-Hydroxytetrahydrobiopterin (R07212, EC 1.14.16.2). Catalysed by tyrosine 3-monooxygenase: 102087146, TH (102092212), 110357291.
Coniferyl alcohol <=> Guaiacyl lignin (R02596, EC 1.11.1.7). Catalysed by peroxiredoxin 6: PRDX6.
4-Coumaryl alcohol <=> p-Hydroxyphenyl lignin (R04007, EC 1.11.1.7). Catalysed by peroxiredoxin 6: PRDX6.
Dimethylallyl diphosphate <=> tRNA containing 6-isopentenyladenosine. Dimethylallyl diphosphate + tRNA adenine <=> Diphosphate + tRNA containing 6-isopentenyladenosine (R01122, EC 2.5.1.75). Catalysed by tRNA dimethylallyltransferase: TRIT1 (102084428).
Menaquinone <=> 2,3-Epoxymenaquinone. 2,3-Epoxymenaquinone + Dithiothreitol <=> Menaquinone + Oxidized dithiothreitol + H2O (R09992, EC 1.17.4.4). Catalysed by vitamin-K-epoxide reductase (warfarin-sensitive): VKORC1L1 (102085852).
Phylloquinone <=> Vitamin K1 epoxide. Phylloquinone + Oxidized dithiothreitol + H2O <=> Vitamin K1 epoxide + Dithiothreitol (R03511, EC 1.17.4.4). Catalysed by vitamin-K-epoxide reductase (warfarin-sensitive): VKORC1L1.
L-Histidine <=> Histamine. L-Histidine <=> Histamine + CO2 (R01167, EC 4.1.1.22). Catalysed by histidine decarboxylase: HDC (102098924).
2-Oxoglutarate <=> Succinyl-CoA. 2-Oxoglutarate + CoA + NAD+ <=> Succinyl-CoA + CO2 + NADH + H+ (R08549, EC 1.2.1.105). Catalysed by 2-oxoglutarate dehydrogenase E1 component: OGDH (102090775), OGDHL (102093181); dihydrolipoyl dehydrogenase: DLD; 2-oxoglutarate dehydrogenase E2 component (dihydrolipoamide succinyltransferase): DLST (102087026).
L-Glutamate <=> L-Glutamyl 5-phosphate. ATP + L-Glutamate <=> ADP + L-Glutamyl 5-phosphate (R00239, EC 2.7.2.11). Catalysed by delta-1-pyrroline-5-carboxylate synthetase: ALDH18A1 (102091714).
Uroporphyrinogen I <=> Coproporphyrinogen I. Uroporphyrinogen I <=> Coproporphyrinogen I + 4 CO2 (R04972, EC 4.1.1.37). Catalysed by uroporphyrinogen decarboxylase: UROD.
Coproporphyrinogen III <=> Coproporphyrin III. Coproporphyrinogen III + 3 Oxygen <=> Coproporphyrin III + 3 Hydrogen peroxide (R04178, EC 1.3.3.15). Catalysed by protoporphyrinogen/coproporphyrinogen III oxidase: PPOX.
Heme <=> Biliverdin. Heme + 3 [Reduced NADPH---hemoprotein reductase] + 3 Oxygen <=> Biliverdin + CO + Fe2+ + 3 [Oxidized NADPH---hemoprotein reductase] + 3 H2O (R00311, EC 1.14.14.18). Catalysed by heme oxygenase 1: HMOX1 (102084894); heme oxygenase 2: HMOX2 (106145636).
Heme <=> Heme O. Heme + H2O + trans,trans-Farnesyl diphosphate <=> Heme O + Diphosphate (R07411, EC 2.5.1.141). Catalysed by heme o synthase: 102094955.
Heme O <=> Heme A. Heme O + H2O + 2 Acceptor <=> Heme A + 2 Reduced acceptor (R07412, EC 1.17.99.9). Catalysed by heme a synthase: COX15 (102096376).
3-Phospho-D-glycerate <=> 3-Phospho-D-glyceroyl phosphate. ATP + 3-Phospho-D-glycerate <=> ADP + 3-Phospho-D-glyceroyl phosphate (R01512, EC 2.7.2.3). Catalysed by phosphoglycerate kinase: PGK1 (102091279).
3-Phospho-D-glycerate <=> 3-Phosphonooxypyruvate. 3-Phospho-D-glycerate + NAD+ <=> 3-Phosphonooxypyruvate + NADH + H+ (R01513, EC 1.1.1.95). Catalysed by D-3-phosphoglycerate dehydrogenase / 2-oxoglutarate reductase: PHGDH (102096230).
L-Serine <=> Pyruvate. L-Serine <=> Pyruvate + Ammonia (R00220, EC 4.3.1.17, 4.3.1.19). Catalysed by threonine dehydratase: 102097055; L-serine/L-threonine ammonia-lyase: SDSL (102085605).
L-Serine <=> O-Phospho-L-serine. O-Phospho-L-serine + H2O <=> L-Serine + Orthophosphate (R00582, EC 3.1.3.3). Catalysed by phosphoserine phosphatase: PSPH (102085080).
O-Phospho-L-serine <=> 3-Phosphonooxypyruvate. O-Phospho-L-serine + 2-Oxoglutarate <=> 3-Phosphonooxypyruvate + L-Glutamate (R04173, EC 2.6.1.52). Catalysed by phosphoserine aminotransferase: PSAT1 (102085805).
L-Serine <=> L-Cysteine. L-Serine + Hydrogen sulfide <=> L-Cysteine + H2O (R00891, EC 4.2.1.22). Catalysed by cystathionine beta-synthase: 102084955, 102086099.
L-Serine <=> L-Cystathionine. L-Serine + L-Homocysteine <=> L-Cystathionine + H2O (R01290, EC 4.2.1.22). Catalysed by cystathionine beta-synthase: 102084955, 102086099.
L-Cystathionine <=> L-Cysteine. L-Cystathionine + H2O <=> L-Cysteine + Ammonia + 2-Oxobutanoate (R01001, EC 4.4.1.1). Catalysed by cystathionine gamma-lyase: CTH (102092517).
L-Cystathionine <=> L-Homocysteine. L-Cystathionine + H2O <=> L-Homocysteine + Ammonia + Pyruvate (R01286, EC 4.4.1.13). Catalysed by kynurenine---oxoglutarate transaminase / cysteine-S-conjugate beta-lyase / glutamine---phenylpyruvate transaminase: KYAT3 (102092812), KYAT1 (102097970).
L-Homocysteine <=> L-Methionine. 5-Methyltetrahydrofolate + L-Homocysteine <=> Tetrahydrofolate + L-Methionine (R00946, EC 2.1.1.13). Catalysed by 5-methyltetrahydrofolate--homocysteine methyltransferase: MTR (102090852).
2-Oxo-5-methylthiopentanoic acid <=> Homomethionine. 2-Oxo-5-methylthiopentanoic acid + L-Amino acid <=> Homomethionine + 2-Oxo acid (R08622, EC 2.6.1.-). Catalysed by branched-chain amino acid aminotransferase: BCAT1.
L-Homocysteine <=> L-Methionine. Betaine + L-Homocysteine <=> N,N-Dimethylglycine + L-Methionine (R02821, EC 2.1.1.5). Catalysed by betaine-homocysteine S-methyltransferase: 102097034.
D-Glycerate <=> 2-Phospho-D-glycerate. D-Glycerate + ATP <=> 2-Phospho-D-glycerate + ADP (R08572, EC 2.7.1.165). Catalysed by glycerate 2-kinase: GLYCTK (102093452).
2-Phospho-D-glycerate <=> Phosphoenolpyruvate. 2-Phospho-D-glycerate <=> Phosphoenolpyruvate + H2O (R00658, EC 4.2.1.11). Catalysed by enolase 1/2/3: ENO2 (102092231), ENO1 (102096283); enolase 4: ENO4 (102085816).
2-Phospho-D-glycerate <=> 3-Phospho-D-glycerate (R01518, EC 5.4.2.11). Catalysed by 2,3-bisphosphoglycerate-dependent phosphoglycerate mutase: PGAM1 (102091139); bisphosphoglycerate/phosphoglycerate mutase: BPGM (102089457).
Ammonia <=> L-Glutamine. L-Glutamine + H2O <=> L-Glutamate + Ammonia (R00256, EC 3.5.1.2, 6.3.5.5). Catalysed by glutaminase: GLS (102093189); carbamoyl-phosphate synthase / aspartate carbamoyltransferase / dihydroorotase: CAD.
L-Proline <=> (S)-1-Pyrroline-5-carboxylate. L-Proline + NAD+ <=> (S)-1-Pyrroline-5-carboxylate + NADH + H+ (R01248, EC 1.5.1.2). Catalysed by pyrroline-5-carboxylate reductase: PYCR3 (102083612), PYCR1 (102093812).
L-Proline <=> (S)-1-Pyrroline-5-carboxylate. L-Proline + NADP+ <=> (S)-1-Pyrroline-5-carboxylate + NADPH + H+ (R01251, EC 1.5.1.2). Catalysed by pyrroline-5-carboxylate reductase: PYCR3, PYCR1.
L-Proline <=> (S)-1-Pyrroline-5-carboxylate. L-Proline + Quinone <=> (S)-1-Pyrroline-5-carboxylate + Hydroquinone (R01253, EC 1.5.5.2). Catalysed by proline dehydrogenase: PRODH (102086841).
ATP + Glycerol <=> ADP + sn-Glycerol 3-phosphate (R00847, EC 2.7.1.30). Catalysed by glycerol kinase: GK (102085867).
ATP + Glycerone <=> ADP + Glycerone phosphate (R01011, EC 2.7.1.29). Catalysed by triose/dihydroxyacetone kinase / FAD-AMP lyase (cyclizing): TKFC (102083757).
ADP <=> ATP. ATP + H2O <=> ADP + Orthophosphate (R00086, EC 3.6.1.15, 3.6.1.5, 3.6.1.-). Catalysed by adenosinetriphosphatase: ENTPD2 (102091586); apyrase: 102083509, 102083693, ENTPD1 (102095399), ENTPD8 (102096210), ENTPD3 (102097422); nucleoside-triphosphatase: NTPCR (102088824).
ATP + 1-Acylglycerol <=> ADP + 1-Acyl-sn-glycerol 3-phosphate (R02757, EC 2.7.1.94). Catalysed by acylglycerol kinase: AGK (102094267).
Links 1-Acylglycerol and Glycerol. 1-Acylglycerol + H2O <=> Glycerol + Fatty acid (R01351, EC 3.1.1.23). Catalysed by acylglycerol lipase: MGLL (102086788).
Links Glycerol and D-Glyceraldehyde. Glycerol + NAD+ <=> D-Glyceraldehyde + NADH + H+ (R01036, EC 1.1.1.21). Catalysed by aldehyde reductase: 102085112, 102086315, 102088238.
Links D-Glyceraldehyde and D-Glycerate. D-Glyceraldehyde + NAD+ + H2O <=> D-Glycerate + NADH + H+ (R01752, EC 1.2.1.3). Catalysed by aldehyde dehydrogenase (NAD+): 102085205, 102085381, ALDH2; aldehyde dehydrogenase family 9 member A1: ALDH9A1; aldehyde dehydrogenase family 7 member A1: ALDH7A1.
Links Glycerol and Triacylglycerol. Glycerol + Fatty acid <=> Triacylglycerol (R01350, EC 3.1.1.34). Catalysed by lipoprotein lipase: LPL (102097018).
Links Triacylglycerol and 1,2-Diacyl-sn-glycerol. Triacylglycerol + H2O <=> 1,2-Diacyl-sn-glycerol + Fatty acid (R02250, EC 3.1.1.3). Catalysed by bile salt-stimulated lipase: 102095721; pancreatic triacylglycerol lipase: 102097103; pancreatic lipase-related protein 3: 102085991, 102086168; patatin-like phospholipase domain-containing protein 2: 102085397, PNPLA2 (102093271); hepatic triacylglycerol lipase: LIPC (102086061); endothelial lipase: LIPG (102091212).
1,2-Diacyl-sn-glycerol <=> Phosphatidate. Phosphatidate + H2O <=> 1,2-Diacyl-sn-glycerol + Orthophosphate (R02239, EC 3.1.3.4). Catalysed by phospholipid phosphatase: PLPP2 (102083991), PLPP3 (102087921), PLPP1 (102096477); phosphatidate phosphatase LPIN: LPIN1 (102085687), LPIN2 (102098100), LPIN3 (102098524); diacylglycerol diphosphate phosphatase / phosphatidate phosphatase: PLPP5 (102084866), PLPP4 (102092027).
Phosphatidylserine <=> Phosphatidylethanolamine. Phosphatidylserine <=> Phosphatidylethanolamine + CO2 (R02055, EC 4.1.1.65). Catalysed by phosphatidylserine decarboxylase: PISD (102097089).
Phosphatidylethanolamine <=> Phosphatidate. Phosphatidylethanolamine + H2O <=> Ethanolamine + Phosphatidate (R02051, EC 3.1.4.4). Catalysed by phospholipase D1/2: PLD1 (102090500); phospholipase D3/4: PLD3 (102087981), PLD4 (102094596).

Name of this pathway: Biosynthesis of secondary metabolites - Columba livia (rock pigeon)
KEGG pathway clv01110
Class: Pathway map
